Cardiolipin Biosynthesis CL(a-13:0/14:0/a-15:0/21:0) (SMP0230696)

Organism: Homo sapiens
Category: Metabolite Pathway / Metabolic

Reactions among these elements:
1. Dihydroxyacetone phosphate + NADH => Glycerol 3-phosphate + NAD; enzyme: Glycerol-3-phosphate dehydrogenase [NAD(+)], cytoplasmic (GPD1)
2. Anteisotridecanoyl-CoA + Glycerol 3-phosphate => Coenzyme A + LysoPA(a-13:0/0:0); enzyme: Glycerol-3-phosphate acyltransferase (GPAM)

Proteins:
Glycerol-3-phosphate dehydrogenase [NAD(+)], cytoplasmic (GPD1, P21695); 1-Acyl-sn-glycerol-3-phosphate acyltransferase epsilon (AGPAT5, Q9NUQ2); Phosphatidate cytidylyltransferase 2 (CDS2, O95674); CDP-diacylglycerol--glycerol-3-phosphate 3-phosphatidyltransferase, mitochondrial (PGS1, Q32NB8); Phosphatidylglycerophosphatase and protein-tyrosine phosphatase 1 (PTPMT1, Q8WUK0); Cardiolipin synthase (CRLS1, Q9UJA2); Glycerol-3-phosphate acyltransferase

Genes in the diagram:
GPAM

Metabolites:
Anteisotridecanoyl-CoA; Coenzyme A; Cytidine monophosphate; Cytidine triphosphate; Dihydroxyacetone phosphate; Glycerol 3-phosphate; Hydrogen Ion; LysoPA(a-13:0/0:0); NAD; NADH; PG(16:0/16:0); Phosphate; Pyrophosphate; Tetradecanoyl-CoA ; Water

Description:
Cardiolipin (CL) is an important component of the inner mitochondrial membrane where it constitutes about 20% of the total lipid composition. It is essential for the optimal function of numerous enzymes that are involved in mitochondrial energy metabolism (Wikipedia). Cardiolipin biosynthesis occurs mainly in the mitochondria, but there also exists an alternative synthesis route for CDP-diacylglycerol that takes place in the endoplasmic reticulum. This second route may supplement this pathway. All membrane-localized enzymes are coloured dark green in the image. First, dihydroxyacetone phosphate (or glycerone phosphate) from glycolysis is used by the cytosolic enzyme glycerol-3-phosphate dehydrogenase [NAD(+)] to synthesize sn-glycerol 3-phosphate. Second, the mitochondrial outer membrane enzyme glycerol-3-phosphate acyltransferase esterifies an acyl-group to the sn-1 position of sn-glycerol 3-phosphate to form 1-acyl-sn-glycerol 3-phosphate (lysophosphatidic acid or LPA). Third, the enzyme 1-acyl-sn-glycerol-3-phosphate acyltransferase converts LPA into phosphatidic acid (PA or 1,2-diacyl-sn-glycerol 3-phosphate) by esterifying an acyl-group to the sn-2 position of the glycerol backbone. PA is then transferred to the inner mitochondrial membrane to continue cardiolipin synthesis. Fourth, magnesium-dependent phosphatidate cytidylyltransferase catalyzes the conversion of PA into CDP-diacylglycerol. Fifth, CDP-diacylglycerol--glycerol-3-phosphate 3-phosphatidyltransferase synthesizes phosphatidylglycerophosphate (PGP). Sixth, phosphatidylglycerophosphatase and protein-tyrosine phosphatase dephosphorylates PGP to form phosphatidylglycerol (PG). Last, cardiolipin synthase catalyzes the synthesis of cardiolipin by transferring a phosphatidyl group from a second CDP-diacylglycerol to PG. It requires a divalent metal cation cofactor.

References:
PMID 16678169, PMID 21173190, PMID 22409430, PMID 16460752, PMID 24549054, PMID 7772607, PMID 14702039, PMID 17974005